UMP biosynthesis III in an organism or community that the file does not name
Subsystem of output_orthofinder_from_ec042 (PaulineGHG/aucomana), a genome-scale metabolic model of an organism or community that the file does not name. It holds 5 reactions and 8 genes.

1. carbamoyl-phosphate synthase
   2 ATP + hydrogencarbonate + L-glutamine + H2O → L-glutamate + carbamoyl phosphate + 2 ADP + phosphate + 2 H+  (cytosol)
   Genes: (UTI89_C0037) or (UTI89_C0036)

2. aspartate carbamoyltransferase
   L-aspartate + carbamoyl phosphate ⇌ H+ + phosphate + N-carbamoyl-L-aspartate  (cytosol)
   Genes: (UTI89_C3255) or (UTI89_C4851) or (UTI89_C4850)

3. dihydroorotase
   (S)-dihydroorotate + H2O ⇌ H+ + N-carbamoyl-L-aspartate  (cytosol)
   Genes: UTI89_C1187

4. orotate phosphoribosyltransferase
   orotidine 5'-phosphate + diphosphate ⇌ 5-phospho-α-D-ribose 1-diphosphate + orotate  (cytosol)
   Genes: UTI89_C4186

5. orotidine 5'-phosphate decarboxylase
   H+ + orotidine 5'-phosphate → CO2 + UMP  (cytosol)
   Genes: UTI89_C1552

Genes: UTI89_C3255, UTI89_C4851, UTI89_C4850, UTI89_C0037, UTI89_C0036, UTI89_C1187, UTI89_C4186, UTI89_C1552